EMBL GEMs Mycobacterium abscessus: Glycolysis / Gluconeogenesis
Organism: Mycobacterium abscessus
20 reactions and 29 genes.
The model file names no subsystems; reactions are grouped by the subsystem or pathway that their identifiers have in BiGG, VMH, KEGG or MetaCyc, so a group may be only a fragment of its pathway.

1. Enolase (ENO), EC 4.2.1.11
   D-Glycerate 2-phosphate <=> H2O + Phosphoenolpyruvate  (cytosol)
   Genes: YP_001701065.1 or YP_001701907.1

2. Pyruvate kinase (PYK), EC 2.7.1.40
   ADP + H+ + Phosphoenolpyruvate => ATP + Pyruvate  (cytosol)
   Genes: YP_001702766.1 or YP_001703373.1

3. L-lactate dehydrogenase (LDH_L), EC 1.1.1.27
   L-Lactate + NAD+ <=> H+ + NADH + Pyruvate  (cytosol)
   Genes: YP_001704562.1

4. Pyruvate dehydrogenase (PDH), EC 2.3.1.12
   CoA + NAD+ + Pyruvate => Acetyl-CoA + CO2 + NADH  (cytosol)
   Genes: YP_001702621.1 and YP_001702681.1 and YP_001704854.1

5. Fructose-bisphosphate aldolase (FBA), EC 4.1.2.13
   D-Fructose 1,6-bisphosphate <=> Dihydroxyacetone phosphate + Glyceraldehyde 3-phosphate  (cytosol)
   Genes: YP_001704981.1

6. Triose-phosphate isomerase (TPI), EC 5.3.1.1
   Dihydroxyacetone phosphate <=> Glyceraldehyde 3-phosphate  (cytosol)
   Genes: YP_001703510.1

7. Glyceraldehyde-3-phosphate dehydrogenase (GAPD), EC 1.2.1.59
   Glyceraldehyde 3-phosphate + NAD+ + Phosphate <=> 3-Phospho-D-glyceroyl phosphate + H+ + NADH  (cytosol)
   Genes: YP_001703512.1

8. Phosphoglycerate kinase (PGK), EC 2.7.2.3
   3-Phospho-D-glycerate + ATP <=> 3-Phospho-D-glyceroyl phosphate + ADP  (cytosol)
   Genes: YP_001703511.1

9. Fructose-bisphosphatase (FBP), EC 3.1.3.11
   D-Fructose 1,6-bisphosphate + H2O => D-Fructose 6-phosphate + Phosphate  (cytosol)
   Genes: YP_001701993.1

10. Glucose-6-phosphate isomerase (PGI), EC 5.3.1.9
   D-Glucose 6-phosphate <=> D-Fructose 6-phosphate  (cytosol)
   Genes: YP_001701795.1

11. Glycine-cleavage complex (GCCc), EC 1.8.1.4
   NAD+ + Dihydrolipolprotein => H+ + NADH + Lipoylprotein  (cytosol)
   Genes: YP_001703746.1

12. Hexokinase (D-glucose:ATP) (HEX1), EC 2.7.1.2
   ATP + D-Glucose => ADP + D-Glucose 6-phosphate + H+  (cytosol)
   Genes: YP_001704787.1

13. PEPCK re (PEPCK_re), EC 4.1.1.32
   GTP + Oxaloacetate => CO2 + GDP + Phosphoenolpyruvate  (cytosol)
   Genes: YP_001705225.1

14. Phosphoglycerate mutase (PGM), EC 5.4.2.12
   D-Glycerate 2-phosphate <=> 3-Phospho-D-glycerate  (cytosol)
   Genes: YP_001700887.1 or YP_001702642.1 or YP_001702844.1 or YP_001704038.1 or YP_001704664.1 or YP_001704705.1 or YP_001704777.1

15. 1,4-alpha-glucan branching enzyme (glycogen -> bglycogen) (GLBRAN2), EC 2.4.1.18
   Glycogen => Branching glycogen  (cytosol)
   Genes: YP_001702207.1

16. Glycogen phosphorylase (GLCP2), EC 2.4.1.1
   Branching glycogen + Phosphate => D-Glucose 1-phosphate  (cytosol)
   Genes: YP_001702591.1

17. Glucose-1-phosphate adenylyltransferase (GLGC), EC 2.7.7.27
   ATP + D-Glucose 1-phosphate + H+ => ADPglucose + Diphosphate  (cytosol)
   Genes: YP_001702094.1

18. Glycogen synthase (ADPGlc) (GLCS1), EC 2.4.1.21
   ADPglucose => ADP + Glycogen + H+  (cytosol)

19. Glycogen phosphorylase (GLCP)
   Glycogen + Phosphate => D-Glucose 1-phosphate  (cytosol)
   Genes: YP_001702207.1 or YP_001702209.1 or YP_001702591.1

20. Glycogen debranching enzyme (bglycogen -> glycogen) (GLDBRAN2), EC 2.4.1.18
   Branching glycogen => Glycogen  (cytosol)
   Genes: YP_001703424.1